One subsystem of Longilinea_sp (FreilichLab/Supplementary_methanogenesis), a genome-scale metabolic model of an organism or community that the file does not name: 3 reactions and 7 genes.
The model file names no subsystems; reactions are grouped by the subsystem or pathway that their identifiers have in BiGG, VMH, KEGG or MetaCyc, so a group may be only a fragment of its pathway.

reaction | equation | compartment | EC | gene rule | PMID
D fructose 1 6 bisphosphate D glyceraldehyde 3 phosphate lyase glycerone phosphate forming | D-fructose-1,6-bisphosphate <=> Glyceraldehyde3-phosphate + Glycerone-phosphate | cytosol_0 | 4.1.2.13 | - | -
ATP:D-fructose-6-phosphate 1-phosphotransferase | ATP + D-fructose-6-phosphate <=> ADP + D-fructose-1,6-bisphosphate | cytosol_0 | 2.7.1.11 | fig_6666666_929602_peg_2258 or fig_6666666_929602_peg_1115 or fig_6666666_929602_peg_2505 or fig_6666666_929602_peg_1978 or fig_6666666_929602_peg_2270 or fig_6666666_929602_peg_2789 | -
D-Fructose-1,6-bisphosphate 1-phosphohydrolase | H2O + D-fructose-1,6-bisphosphate => Phosphate + H+ + D-fructose-6-phosphate | cytosol_0 | 3.1.3.11 | fig_6666666_929602_peg_188 | -

Subsystem: Methane metabolism